KBase model GCF_000973085.1: Glycolysis / Gluconeogenesis
Organism: Sneathia vaginalis
17 reactions and 15 genes.
The model file names no subsystems; reactions are grouped by the subsystem or pathway that their identifiers have in BiGG, VMH, KEGG or MetaCyc, so a group may be only a fragment of its pathway.

1. Salicin 6-phosphate glucohydrolase (rxn03482_c0), EC 3.2.1.86
   H2O + Salicin-6P → beta-D-Glucose 6-phosphate + Saligenin  (cytosol)
   Genes: VC03_RS05485

2. beta-D-Glucose 6-phosphate ketol-isomerase (rxn02380_c0), EC 5.3.1.9
   beta-D-Glucose 6-phosphate ⇌ D-fructose-6-phosphate  (cytosol)
   Genes: VC03_RS01280

3. ATP:beta-D-glucose 6-phosphotransferase (rxn01169_c0), EC 2.7.1.1, 2.7.1.2
   ATP + beta-D-Glucose ⇌ ADP + H+ + beta-D-Glucose 6-phosphate  (cytosol)
   Genes: VC03_RS04790

4. alpha-D-Glucose 6-phosphate ketol-isomerase (rxn01977_c0), EC 5.1.3.15, 5.3.1.9
   D-glucose-6-phosphate ⇌ beta-D-Glucose 6-phosphate  (cytosol)
   Genes: VC03_RS01280

5. D-Glyceraldehyde-3-phosphate:NAD+ oxidoreductase(phosphorylating) (rxn00781_c0), EC 1.2.1.12, 1.2.1.59
   NAD + Phosphate + Glyceraldehyde3-phosphate ⇌ NADH + H+ + 1,3-Bisphospho-D-glycerate  (cytosol)
   Genes: gap [VC03_RS05795]

6. ATP:3-phospho-D-glycerate 1-phosphotransferase (rxn01100_c0), EC 2.7.2.3
   ATP + 3-Phosphoglycerate ⇌ ADP + 1,3-Bisphospho-D-glycerate  (cytosol)
   Genes: VC03_RS05790

7. (S)-Lactate:NAD+ oxidoreductase (rxn00499_c0), EC 1.1.1.27
   NAD + L-Lactate ⇌ NADH + Pyruvate + H+  (cytosol)
   Genes: VC03_RS02410

8. ATP:pyruvate 2-O-phosphotransferase (rxn00148_c0), EC 2.7.1.40
   ATP + Pyruvate ⇌ ADP + Phosphoenolpyruvate + H+  (cytosol)
   Genes: pykF [VC03_RS04765]

9. 2-phospho-D-glycerate hydro-lyase (phosphoenolpyruvate-forming) (rxn00459_c0), EC 4.2.1.11
   2-Phospho-D-glycerate ⇌ H2O + Phosphoenolpyruvate  (cytosol)
   Genes: eno [VC03_RS01605]

10. D-glyceraldehyde-3-phosphate aldose-ketose-isomerase (rxn00747_c0), EC 5.3.1.1
   Glyceraldehyde3-phosphate ⇌ Glycerone-phosphate  (cytosol)
   Genes: tpiA [VC03_RS02575]

11. glycogen synthase (ADPGlc) (rxn08615_c0), EC 2.4.1.21
   ADPglucose + glycogen(n-1) ⇌ ADP + Glycogen  (cytosol)
   Genes: VC03_RS03440

12. acetyl-CoA:enzyme N6-(dihydrolipoyl)lysine S-acetyltransferase (rxn01871_c0), EC 2.3.1.12
   Acetyl-CoA + Dihydrolipoamide ⇌ CoA + S-Acetyldihydrolipoamide  (cytosol)
   Genes: VC03_RS00875

13. Arbutin 6-phosphate glucohydrolase (rxn03481_c0), EC 3.2.1.86
   H2O + Arbutin-6P → Quinol + beta-D-Glucose 6-phosphate  (cytosol)
   Genes: VC03_RS05485

14. 2-Phospho-D-glycerate 2,3-phosphomutase (rxn01106_c0), EC 5.4.2.1, 5.4.2.11, 5.4.2.12
   2-Phospho-D-glycerate ⇌ 3-Phosphoglycerate  (cytosol)
   Genes: gpmA [VC03_RS04755]

15. Ethanol:NAD+ oxidoreductase (rxn00543_c0), EC 1.1.1.1, 1.1.1.71
   NAD + Ethanol ⇌ NADH + H+ + Acetaldehyde  (cytosol)
   Genes: adhE [VC03_RS05595]

16. alpha-D-Glucose 1-phosphate 1,6-phosphomutase (rxn00704_c0), EC 5.4.2.2, 5.4.2.5
   Glucose-1-phosphate ⇌ D-glucose-6-phosphate  (cytosol)
   Genes: VC03_RS05330

17. D-glyceraldehyde 3-phosphate:NADP+ oxidoreductase (rxn00779_c0), EC 1.2.1.9
   H2O + NADP + Glyceraldehyde3-phosphate → NADPH + 2 H+ + 3-Phosphoglycerate  (cytosol)
   Genes: VC03_RS04795

Genes: pykF, VC03_RS05485, gap, VC03_RS01280, VC03_RS02410, tpiA, VC03_RS03440, VC03_RS00875, VC03_RS04790, VC03_RS05790, gpmA, adhE, eno, VC03_RS05330, VC03_RS04795